One subsystem of EL (cumbof/muODE), a genome-scale metabolic model of an organism or community that the file does not name: 3 reactions and 1 gene.

1. 3-oxoadipate:NAD+ oxidoreductase, EC 1.3.1.32
   H+ + NADH + Maleylacetate -> NAD + 3-Oxoadipate  (cytosol)
   Genes: CP001726_1_1834

2. 3-oxoadipate:NADP+ oxidoreductase, EC 1.3.1.32
   H+ + NADPH + Maleylacetate -> NADP + 3-Oxoadipate  (cytosol)
   Genes: CP001726_1_1834

3. maleylacetate reductase, EC 1.3.1.32
   H+ + NADH + 5-Methylmaleylacetate -> NAD + 2-Methyl-3-oxoadipate  (cytosol)
   Genes: CP001726_1_1834

Subsystem: 4-chlorocatechol degradation